One subsystem of KBase model GCF_000014045.1, a genome-scale metabolic model of Roseobacter denitrificans OCh 114: 11 reactions and 12 genes.
The model file names no subsystems; reactions are grouped by the subsystem or pathway that their identifiers have in BiGG, VMH, KEGG or MetaCyc, so a group may be only a fragment of its pathway.

reaction | equation | compartment | EC | gene rule | PMID
(S)-malate:NAD+ oxidoreductase | NAD + L-Malate <=> NADH + Oxaloacetate + H+ | cytosol | 1.1.1.299, 1.1.1.37 | RD1_RS07465 | -
acetyl-CoA:oxaloacetate C-acetyltransferase (thioester-hydrolysing) | H2O + Acetyl-CoA + Oxaloacetate => CoA + H+ + Citrate | cytosol | 2.3.3.1, 2.3.3.16, 2.3.3.3 | RD1_RS14775 | -
citrate hydro-lyase (cis-aconitate-forming) | Citrate <=> H2O + cis-Aconitate | cytosol | 4.2.1.3, 4.2.1.4 | RD1_RS11775 | -
isocitrate hydro-lyase (cis-aconitate-forming) | Isocitrate <=> H2O + cis-Aconitate | cytosol | 4.2.1.3 | RD1_RS11775 | -
Succinate:CoA ligase (ADP-forming) | ATP + CoA + Succinate <=> ADP + Phosphate + Succinyl-CoA | cytosol | 6.2.1.5 | RD1_RS07435 and RD1_RS05345 and RD1_RS19425 and RD1_RS07455 | -
succinyl-CoA:enzyme N6-(dihydrolipoyl)lysine S-succinyltransferase | Succinyl-CoA + Dihydrolipoamide <=> CoA + S-Succinyldihydrolipoamide | cytosol | 2.3.1.61 | RD1_RS07420 | -
3-Carboxy-1-hydroxypropyl-ThPP:lipoamde | Lipoamide + 3-Carboxy-1-hydroxypropyl-ThPP <=> TPP + S-Succinyldihydrolipoamide | cytosol | 1.2.4.2 | RD1_RS07425 | -
2-Oxoglutarate:Thiamin diphosphate 2-oxidoreductase(decarboxylating | 2-Oxoglutarate + TPP + H+ => CO2 + 3-Carboxy-1-hydroxypropyl-ThPP | cytosol | 1.2.4.2 | RD1_RS07425 | -
(S)-malate hydro-lyase (fumarate-forming) | L-Malate <=> H2O + Fumarate | cytosol | 4.2.1.2 | RD1_RS10495 | -
Isocitrate:NADP+ oxidoreductase (decarboxylating) | NADP + Isocitrate <=> NADPH + H+ + Oxalosuccinate | cytosol | 1.1.1.42 | RD1_RS10180 and RD1_RS12430 | -
oxalosuccinate carboxy-lyase (2-oxoglutarate-forming) | H+ + Oxalosuccinate => CO2 + 2-Oxoglutarate | cytosol | 1.1.1.42, 4.1.1.- | RD1_RS10180 and RD1_RS12430 | -

Subsystem: Citrate cycle (TCA cycle)